One subsystem of Path2Models BMID000000140730, a genome-scale metabolic model of Staphylococcus aureus (strain ED98): 3 reactions and 1 gene.
The model assigns no subsystems; reactions are grouped by the KEGG pathway of their KEGG reaction, so a group may be only a fragment of its pathway. Arrows are two-way because the pipeline did not curate directions.

reaction | equation | compartment | EC | gene rule | PMID
L-Valine:2-oxoglutarate aminotransferase | 3-methyl-2-oxobutanoate + L-glutamate <=> L-valine zwitterion + 2-oxoglutarate | intracellular | 2.6.1.42, 2.6.1.6 | SAAV_0517 | -
L-Isoleucine:2-oxoglutarate aminotransferase | 2-oxoglutarate + L-isoleucine zwitterion <=> (S)-3-methyl-2-oxovalerate + L-glutamate | intracellular | 2.6.1.42, 2.6.1.67 | SAAV_0517 | -
L-Leucine:2-oxoglutarate aminotransferase | 4-methyl-2-oxopentanoate + L-glutamate <=> L-leucine zwitterion + 2-oxoglutarate | intracellular | 2.6.1.42, 2.6.1.6, 2.6.1.67 | SAAV_0517 | -

Subsystem: Glucosinolate biosynthesis